One subsystem of AGORA2 Cutibacterium acnes HL086PA1, a genome-scale metabolic model of Cutibacterium acnes HL086PA1, version 2.01: 3 reactions and 3 genes.

reaction | equation | compartment | EC | gene rule | PMID
7alpha,12alpha-dihydroxy-3-oxochol-4-enoate hydro-lyase | 7alpha,12alpha-Dihydroxy-3-oxochol-4-enoate <=> H2O + 12alpha-Hydroxy-3-oxochola-4,6-dienoate | cytosol | - | WP_002520086.1 | -
Glycodeoxycholate hydrolysis by bile salt hydrolase (EC 3.5.1.24) | Glycodeoxycholic Acid + H2O => deoxycholic acid + Glycine + H+ | extracellular space | - | WP_002520416.1 or WP_002535464.1 | -
Taurodeoxycholate hydrolysis by bile salt hydrolase (EC 3.5.1.24) | H2O + Taurodeoxycholic acid => deoxycholic acid + Taurine | extracellular space | - | WP_002535464.1 or WP_002520416.1 | -

Genes: WP_002520086.1, WP_002520416.1, WP_002535464.1

Subsystem: Bile acid metabolism